Energy Metabolism in Clostridium polysaccharolyticum DSM 1801
Subsystem of EMBL GEMs Clostridium polysaccharolyticum DSM 1801, a genome-scale metabolic model of Clostridium polysaccharolyticum DSM 1801. It holds 5 reactions and 5 genes.
The model file names no subsystems; reactions are grouped by the subsystem or pathway that their identifiers have in BiGG, VMH, KEGG or MetaCyc, so a group may be only a fragment of its pathway.

1. Formate Dehydrogenase (menaquinone-8) (periplasm) 2 protons, EC 1.2.2.1
   3 H+ [cytosol] + Menaquinone 8 [cytosol] + Formate [periplasm] => Menaquinol 8 [cytosol] + CO2 [periplasm] + 2 H+ [periplasm]

2. Quinon:iron(III) oxidoreductase
   2 Fe3+ [extracellular space] + Ubiquinol [cytosol] => 2 Fe2+ [extracellular space] + 2 H+ [extracellular space] + Ubiquinone [cytosol]

3. NADH dehydrogenase
   3 H+ [cytosol] + NADH [cytosol] + Ubiquinone [cytosol] => NAD+ [cytosol] + 2 H+ [extracellular space] + Ubiquinol [cytosol]
   Genes: WP_092478928.1 or WP_092478929.1

4. Rubredoxin oxidoreductase
   NADH + 2 Rubredoxin oxidized => H+ + NAD+ + 2 Rubredoxin reduced  (cytosol)
   Genes: WP_092477466.1 and WP_092478926.1

5. Rubredoxin oxygen reductase
   4 H+ + O2 + 4 Rubredoxin reduced => 2 H2O + 4 Rubredoxin oxidized  (cytosol)
   Genes: WP_092477876.1 and WP_092478926.1